Reactions with no subsystem in an organism or community that the file does not name
Subsystem of SRR9206366.asm1 (Gibbons-Lab/2021_microbiome_course_data), a genome-scale metabolic model of an organism or community that the file does not name. It holds 28 reactions and 21 genes.

1. Aryl alcohol dehydrogenase
   Nicotinamide adenine dinucleotide - reduced + Phenylacetaldehyde <=> Nicotinamide adenine dinucleotide + Phenylethyl alcohol  (cytosol)

2. Phosphoribosylaminoimidazole carboxylase
   5-amino-1-(5-phospho-D-ribosyl)imidazole + ATP + CO2 + H2O => 5-Carboxyamino-1-(5-phospho-D-ribosyl)imidazole + ADP + 2 H+ + Phosphate  (cytosol)
   Genes: k141_12_14

3. Phosphoribosylaminoimidazole carboxymutase
   5-Carboxyamino-1-(5-phospho-D-ribosyl)imidazole => 5-amino-1-(5-phospho-D-ribosyl)imidazole-4-carboxylate  (cytosol)
   Genes: k141_12_13

4. L-aspartate oxidase (deaminating; oxaloacetate)
   L-Aspartate + H2O + O2 => Hydrogen peroxide + H+ + Ammonia + Oxaloacetate  (cytosol)
   Genes: k141_32_375

5. Catalase  periplasm
   2 Hydrogen peroxide => 2 H2O + O2  (periplasm)
   Genes: k141_60_69

6. CTP synthase (NH3)
   ATP + Ammonia + UTP => ADP + CTP + H+ + Phosphate  (cytosol)
   Genes: k141_9_67

7. Biomass reaction
   0.000223 10-Formyltetrahydrofolate + 0.513689 L-Alanine + 0.000223 S-Adenosyl-L-methionine + 0.295792 L-Arginine + 0.241055 L-Asparagine + 0.241055 L-Aspartate + 54.1248 ATP + 0.005205 Calcium + 0.005205 Chloride + 0.000576 Coenzyme A + 0.0001 Co2+ + 0.133508 CTP + 0.000709 Copper + 0.09158 L-Cysteine + 0.026166 DATP + 0.027017 DCTP + 0.027017 DGTP + 0.026166 DTTP + 0.000223 Flavin adenine dinucleotide oxidized + 0.006715 Fe2+ + 0.007808 Iron (Fe3+) + 0.26316 L-Glutamine + 0.26316 L-Glutamate + 0.612638 Glycine + 0.215096 GTP + 48.6015 H2O + 0.094738 L-Histidine + 0.290529 L-Isoleucine + 0.195193 Potassium + 0.450531 L-Leucine + 0.343161 L-Lysine + 0.153686 L-Methionine + 0.008675 Magnesium + 0.000223 5,10-Methylenetetrahydrofolate + 0.000691 Manganese + 0.0001 Menaquinol 8 + 0.001831 Nicotinamide adenine dinucleotide + 0.000447 Nicotinamide adenine dinucleotide phosphate + 0.185265 L-Phenylalanine + 0.221055 L-Proline + 0.000223 Pyridoxal 5'-phosphate + 0.000223 Riboflavin C17H20N4O6 + 0.215792 L-Serine + 0.004338 Sulfate + 0.000223 5,6,7,8-Tetrahydrofolate + 0.000223 Thiamine diphosphate + 0.253687 L-Threonine + 0.056843 L-Tryptophan + 0.137896 L-Tyrosine + 0.1 Undecaprenyl-diphospho-N-acetylmuramoyl-(N-acetylglucosamine)-L-ala-D-glu-meso-2,6-diaminopimeloyl-D-ala-D-ala + 0.144104 UTP + 0.423162 L-Valine + 0.000341 Zinc => 53.95 ADP + 53.95 H+ + 53.9457 Phosphate + 0.773903 Diphosphate  (cytosol)

8. FGFT
   N2-Formyl-N1-(5-phospho-D-ribosyl)glycinamide + 2 H+ + 5,6,7,8-Tetrahydrofolate => N1-(5-Phospho-D-ribosyl)glycinamide + H2O + 5,10-Methenyltetrahydrofolate  (cytosol)
   Genes: k141_12_19 or k141_54_37

9. Fumarate reductase NADH
   Fumarate + H+ + Nicotinamide adenine dinucleotide - reduced => Nicotinamide adenine dinucleotide + Succinate  (cytosol)
   Genes: k141_1_121

10. Aldose 1 epimerase
   D-Galactose <=> Alpha D galactose  (cytosol)
   Genes: k141_60_51

11. Galactokinase
   Alpha D galactose + ATP => ADP + Alpha-D-Galactose 1-phosphate + H+  (cytosol)
   Genes: k141_43_6

12. Glutamine synthetase
   ATP + L-Glutamate + Ammonia => ADP + L-Glutamine + Phosphate  (cytosol)
   Genes: k141_30_19

13. Glutamyl tRNA synthetase
   ATP + L-Glutamate + TRNA (Glu) => AMP + L-Glutamyl-tRNA(Glu) + Diphosphate  (cytosol)
   Genes: k141_60_50

14. Glycine oxidoreductase (NADH)
   Glyoxylate + 2 H+ + Nicotinamide adenine dinucleotide - reduced + Ammonia => Glycine + H2O + Nicotinamide adenine dinucleotide  (cytosol)
   Genes: k141_56_4

15. Histidinol dehydrogenase
   L-Histidinol + Nicotinamide adenine dinucleotide => 2 H+ + L-Histidinal + Nicotinamide adenine dinucleotide - reduced  (cytosol)
   Genes: k141_27_29

16. Histidinal dehydrogenase
   H2O + L-Histidinal + Nicotinamide adenine dinucleotide => H+ + L-Histidine + Nicotinamide adenine dinucleotide - reduced  (cytosol)
   Genes: k141_27_29

17. 2C-methyl-D-erythritol 2,4 cyclodiphosphate dehydratase (FRDX)
   2-C-methyl-D-erythritol 2,4-cyclodiphosphate + 2 Reduced ferredoxin + H+ => 2 Oxidized ferredoxin + 1-hydroxy-2-methyl-2-(E)-butenyl 4-diphosphate + H2O  (cytosol)
   Genes: k141_32_126

18. NADH peroxidase, EC 1.11.1.1
   Hydrogen peroxide + H+ + Nicotinamide adenine dinucleotide - reduced => 2 H2O + Nicotinamide adenine dinucleotide  (cytosol)
   Genes: k141_32_120 and k141_32_121
   Rhea 18509, 18510; KEGG R00090; MetaNetX MNXR101879

19. NADH oxidase, EC 1.6.3.1, 1.6.3.3
   H+ + Nicotinamide adenine dinucleotide - reduced + O2 => Hydrogen peroxide + Nicotinamide adenine dinucleotide  (cytosol)
   Genes: k141_56_20
   Rhea 11264, 11265; KEGG R07171; MetaNetX MNXR102010

20. PDC
   2-(alpha-Hydroxyethyl)thiamine diphosphate <=> Acetaldehyde + Thiamine diphosphate  (cytosol)

21. Pyruvate acetaldehydetransferase (decarboxylating)
   2 H+ + Pyruvate + Thiamine diphosphate => 2-(alpha-Hydroxyethyl)thiamine diphosphate + CO2  (cytosol)
   Genes: k141_25_32

22. 2-aceto-2-hydroxybutanoate synthase
   2-(alpha-Hydroxyethyl)thiamine diphosphate + 2-Oxobutanoate => (S)-2-Aceto-2-hydroxybutanoate + H+ + Thiamine diphosphate  (cytosol)
   Genes: k141_25_32

23. Acetolactate synthase
   2-(alpha-Hydroxyethyl)thiamine diphosphate + Pyruvate => (S)-2-Acetolactate + H+ + Thiamine diphosphate  (cytosol)
   Genes: k141_25_32

24. Phosphonate hydrogenase (periplasm)
   H2O + Phosphonate => Hydrogen + Phosphate  (periplasm)
   Genes: k141_60_44
   Rhea 29451, 29452; MetaNetX MNXR103149

25. Prenyl transferase
   Farnesyl diphosphate + 4 Isopentenyl diphosphate => All-trans-Heptaprenyl diphosphate + 4 Diphosphate  (cytosol)
   Genes: k141_50_297

26. Urease
   H2O + Urea => CO2 + 2 Ammonia  (cytosol)

27. Anthranilate synthase (NH3)
   Chorismate + Ammonia => Anthranilate + H2O + Pyruvate  (cytosol)

28. L-alanine dehydrogenase
   2 H+ + Nicotinamide adenine dinucleotide - reduced + Ammonia + Pyruvate => L-Alanine + H2O + Nicotinamide adenine dinucleotide  (cytosol)
   Genes: k141_56_4